2702.522 (emmamglass/bacterialvaginosis_interactions): Exchange and demand reactions
Organism: Gardnerella vaginalis
73 reactions.

Boundary reactions, extracellular, both ways: L-ala-L-his; Selenate; dAMP; 3MOP; L-met-L-ala; L-ala-L-gln; TPP; K+; Supraene; Selenite; 3-Methyl-2-oxobutanoate; Ca2+; Citrate; Co3+; FADH2; Sphinganine 1-phosphate; hexadecanoyl-acp; Quinolinate; L-Prolinylglycine; Tetradecenoyl-CoA; Mn2+; L-alanine-D-glutamate-meso-2,6-diaminoheptanedioate-D-alanine; Dethiobiotin; fe3; L-ala-L-leu; Cl-; Farnesylfarnesylgeraniol; Selenocysteine; Na+; Mg; L-Malate; Catechol; Malonyl-CoA; fructoselysine; 5-Methyltetrahydrofolate; tetracosanoate; Celloheptaose; Oxaloacetate; UDP-N-acetylglucosamine; Glycerophosphoglycerol; Ala-Ala; Tetrathionate; Acetyl-ACP; Farnesyldiphosphate; H+; H2O; methymenaquinol 7; Sulfite; L-Alanine; L-Arginine; L-Asparagine; L-Aspartate; L-Cysteine; L-Glutamine; L-Glutamate; Glycine; L-Histidine; L-Isoleucine; L-Leucine; L-Lysine; L-Methionine; L-Phenylalanine; L-Proline; L-Serine; L-Threonine; L-Tryptophan; L-Tyrosine; L-Valine; D-Glucose; Co2+; Fe2+; N2.

Boundary reactions, cytosol, leaves the system: Biomass.